AGORA2 Acinetobacter baumannii OIFC099, a genome-scale metabolic model of Acinetobacter baumannii OIFC099: subsystems with one or two reactions

- 1-Hydroxy-2-naphthoate + 2 H+ + NADH + O2 -> 1,2-Naphthalenediol + CO2 + H2O + NAD+ in the cytosol. Salicylate hydroxylase (EC 1.14.13.1), encoded by ACIN5099_RS09895.
- H+ + NADH + O2 + Salicylic acid, o-Hydroxybenzoic acid -> Catechol + CO2 + H2O + NAD+ in the cytosol. salicylate,NADH:oxygen oxidoreductase (1-hydroxylating, decarboxylating) (EC 1.14.13.1), encoded by ACIN5099_RS09895.
Subsystem: Polycyclic aromatic hydrocarbon degradation

- 3-hydroxypropanoyl-CoA(4-) <-> H2O + acryloyl-CoA(4-) in the cytosol. 3-Hydroxypropionyl-CoA hydro-lyase, encoded by ACIN5099_RS16200 or ACIN5099_RS13525 or ACIN5099_RS08500 or ACIN5099_RS12590 or ACIN5099_RS18715 or ACIN5099_RS14900.
Subsystem: Carbon fixation pathways in prokaryotes

- 4-nitrophenyl phosphate(2-) + H2O -> H+ + phosphate + 4-Hydroxynitrobenzene, p-Nitrophenol in the cytosol. 4-Nitrophenyl phosphate phosphohydrolase (EC 3.1.3.1, 3.1.3.2, 3.1.3.41), encoded by ACIN5099_RS14315.
Subsystem: Aminobenzoate degradation

- (2-Aminoethyl)phosphonate + Pyruvate -> L-alanine + Phosphonoacetaldehyde in the cytosol. 2 aminoethylphosphonate pyruvate transaminase (EC 2.6.1.37), encoded by ACIN5099_RS16170.
Subsystem: Phosphonate and phosphinate metabolism

- dTTP + D-Glucose 1-phosphate + H+ -> dTDP-glucose(2-) + Diphosphate in the cytosol. Glucose-1-Phosphate Thymidylyltransferase (EC 2.7.7.24), encoded by ACIN5099_RS21475.
- dTDP-glucose(2-) -> dTDP-4-dehydro-6-deoxy-alpha-D-glucose(2-) + H2O in the cytosol. DTDPglucose 4, 6-Dehydratase (EC 4.2.1.46), encoded by ACIN5099_RS21465.
Subsystem: Nucleotide sugar metabolism

- D-Glucose 1-phosphate + H+ + UTP <-> Diphosphate + UDPglucose in the cytosol. UTP-Glucose-1-Phosphate Uridylyltransferase (EC 2.7.7.9), encoded by ACIN5099_RS18900.
- UDPglucose <-> UDP-D-galactose(2-) in the cytosol. UDPglucose 4-Epimerase (EC 5.1.3.2), encoded by ACIN5099_RS06725 or ACIN5099_RS18885.
Subsystem: Galactose metabolism

- L-Glutamyl-tRNA(Glu) + H+ + NADPH -> L-Glutamate 1-semialdehyde + NADP+ + tRNA (Glu) in the cytosol. glutamyl-tRNA reductase (EC 1.2.1.70), encoded by ACIN5099_RS11790.
- ATP + L-glutamate + tRNA (Glu) -> AMP + L-Glutamyl-tRNA(Glu) + Diphosphate in the cytosol. Glutamyl-tRNA synthetase (EC 6.1.1.17), encoded by ACIN5099_RS05510.
Subsystem: tRNA Charging

- CO2 + H2O <-> H+ + Bicarbonate in the cytosol. Carboxylic Acid Dissociation (EC 4.2.1.1), encoded by ACIN5099_RS08700 or ACIN5099_RS05615.
Subsystem: Miscellaneous

- H2O + Isochorismate -> 2,3-Dihydro-2,3-dihydroxybenzoate + Pyruvate in the cytosol. isochorismatase (EC 3.3.2.1), encoded by ACIN5099_RS09655.
Subsystem: Biosynthesis of siderophore group nonribosomal peptides

- H+ + Indolepyruvate <-> CO2 + indol-3-ylacetaldehyde in the cytosol. Indole-3-pyruvate decarboxylase (EC 4.1.1.43, 4.1.1.74), encoded by ACIN5099_RS17765.
Subsystem: Transport, extracellular

- H2O + Phosphonoacetaldehyde -> Acetaldehyde + phosphate in the cytosol. phosphonoacetaldehyde hydrolase (EC 3.11.1.1), encoded by ACIN5099_RS16175.
Subsystem: Aminophosphonate metabolism

- H2O + Diphosphate -> H+ + 2 phosphate in the cytosol. Inorganic Diphosphatase (EC 3.6.1.1), encoded by ACIN5099_RS12310.
Subsystem: Oxidative phosphorylation